A KEGG organism pathway
Organism: Fibrobacter succinogenes (Prokaryotes > Bacteria > Fibrobacterota > Fibrobacter)
Projected from a reference pathway through KEGG orthologs, so not all of it need apply to this organism.

## Reaction sequence 1
Step 1: Pyruvate => (S)-2-Acetolactate. (S)-2-Acetolactate + CO2 <=> 2 Pyruvate (R00226, EC 2.2.1.6). Catalysed by acetolactate synthase I/II/III large subunit: Fisuc_2715, Fisuc_2831; acetolactate synthase I/III small subunit: Fisuc_2714.
Step 2: (S)-2-Acetolactate <=> 3-Hydroxy-3-methyl-2-oxobutanoic acid (R05071, EC 1.1.1.86). Catalysed by ketol-acid reductoisomerase: Fisuc_0313.
Step 3: 3-Hydroxy-3-methyl-2-oxobutanoic acid => (R)-2,3-Dihydroxy-3-methylbutanoate. (R)-2,3-Dihydroxy-3-methylbutanoate + NADP+ <=> 3-Hydroxy-3-methyl-2-oxobutanoic acid + NADPH + H+ (R04440, EC 1.1.1.86). Catalysed by ketol-acid reductoisomerase: Fisuc_0313.
Alternative to steps 2-3: (S)-2-Acetolactate => (R)-2,3-Dihydroxy-3-methylbutanoate. (R)-2,3-Dihydroxy-3-methylbutanoate + NADP+ <=> (S)-2-Acetolactate + NADPH + H+ (R04439, EC 1.1.1.86). Catalysed by ketol-acid reductoisomerase: Fisuc_0313.
Step 4: (R)-2,3-Dihydroxy-3-methylbutanoate => 3-Methyl-2-oxobutanoic acid. (R)-2,3-Dihydroxy-3-methylbutanoate <=> 3-Methyl-2-oxobutanoic acid + H2O (R04441, EC 4.2.1.9). Catalysed by dihydroxy-acid dehydratase: Fisuc_0372.
Step 5: 3-Methyl-2-oxobutanoic acid <=> L-Valine. L-Valine + 2-Oxoglutarate <=> 3-Methyl-2-oxobutanoic acid + L-Glutamate (R01214, EC 2.6.1.42). Catalysed by branched-chain amino acid aminotransferase: Fisuc_0649.
Step 6: New starting compound: 2-Oxobutanoate => (S)-2-Aceto-2-hydroxybutanoate. Pyruvate + 2-Oxobutanoate <=> (S)-2-Aceto-2-hydroxybutanoate + CO2 (R08648, EC 2.2.1.6). Catalysed by acetolactate synthase I/II/III large subunit: Fisuc_2715, Fisuc_2831; acetolactate synthase I/III small subunit: Fisuc_2714.
Step 7: (S)-2-Aceto-2-hydroxybutanoate <=> (R)-3-Hydroxy-3-methyl-2-oxopentanoate (R05069, EC 1.1.1.86). Catalysed by ketol-acid reductoisomerase: Fisuc_0313.
Step 8: (R)-3-Hydroxy-3-methyl-2-oxopentanoate => (R)-2,3-Dihydroxy-3-methylpentanoate. (R)-2,3-Dihydroxy-3-methylpentanoate + NADP+ <=> (R)-3-Hydroxy-3-methyl-2-oxopentanoate + NADPH + H+ (R05068, EC 1.1.1.86). Catalysed by ketol-acid reductoisomerase: Fisuc_0313.
Step 9: (R)-2,3-Dihydroxy-3-methylpentanoate => (S)-3-Methyl-2-oxopentanoic acid. (R)-2,3-Dihydroxy-3-methylpentanoate <=> (S)-3-Methyl-2-oxopentanoic acid + H2O (R05070, EC 4.2.1.9). Catalysed by dihydroxy-acid dehydratase: Fisuc_0372.
Step 10: (S)-3-Methyl-2-oxopentanoic acid <=> L-Isoleucine. L-Isoleucine + 2-Oxoglutarate <=> (S)-3-Methyl-2-oxopentanoic acid + L-Glutamate (R02199, EC 2.6.1.42). Catalysed by branched-chain amino acid aminotransferase: Fisuc_0649.

## Reaction sequence 2
Step 1: Oxaloacetate + Acetyl-CoA => Citrate. Citrate + CoA <=> Acetyl-CoA + H2O + Oxaloacetate (R00351, EC 2.3.3.1). Catalysed by citrate synthase: Fisuc_0654.
Step 2: Citrate => Isocitrate. Citrate <=> cis-Aconitate + H2O (R01325, EC 4.2.1.3). Catalysed by aconitate hydratase: Fisuc_0181. Then: Isocitrate <=> cis-Aconitate + H2O (R01900, EC 4.2.1.3). Catalysed by aconitate hydratase: Fisuc_0181. Alternatively: Citrate <=> Isocitrate (R01324, EC 4.2.1.3). Catalysed by aconitate hydratase: Fisuc_0181.
Step 3: Isocitrate => 2-Oxoglutarate. Isocitrate + NADP+ <=> Oxalosuccinate + NADPH + H+ (R01899, EC 1.1.1.42). Catalysed by isocitrate dehydrogenase: Fisuc_0675. Then: Oxalosuccinate <=> 2-Oxoglutarate + CO2 (R00268, EC 1.1.1.42). Catalysed by isocitrate dehydrogenase: Fisuc_0675. Alternatively: Isocitrate + NADP+ <=> 2-Oxoglutarate + CO2 + NADPH + H+ (R00267, EC 1.1.1.42). Catalysed by isocitrate dehydrogenase: Fisuc_0675.

## Reaction sequence 3
Step 1: L-Glutamate => N-Acetyl-L-glutamate. Acetyl-CoA + L-Glutamate <=> CoA + N-Acetyl-L-glutamate (R00259, EC 2.3.1.1). Catalysed by glutamate N-acetyltransferase / amino-acid N-acetyltransferase: Fisuc_0245; amino-acid N-acetyltransferase: Fisuc_1504.
Step 2: N-Acetyl-L-glutamate => N-Acetyl-L-glutamate 5-phosphate. ATP + N-Acetyl-L-glutamate <=> ADP + N-Acetyl-L-glutamate 5-phosphate (R02649, EC 2.7.2.8). Catalysed by acetylglutamate kinase: Fisuc_2204.
Step 3: N-Acetyl-L-glutamate 5-phosphate => N-Acetyl-L-glutamate 5-semialdehyde. N-Acetyl-L-glutamate 5-semialdehyde + Orthophosphate + NADP+ <=> N-Acetyl-L-glutamate 5-phosphate + NADPH + H+ (R03443, EC 1.2.1.38). Catalysed by N-acetyl-gamma-glutamyl-phosphate reductase: Fisuc_0339.
Step 4: N-Acetyl-L-glutamate 5-semialdehyde => N-Acetylornithine. N-Acetylornithine + 2-Oxoglutarate <=> N-Acetyl-L-glutamate 5-semialdehyde + L-Glutamate (R02283, EC 2.6.1.11). Catalysed by acetylornithine/N-succinyldiaminopimelate aminotransferase: Fisuc_2205.
Step 5: N-Acetylornithine => L-Ornithine. N-Acetylornithine + L-Glutamate <=> L-Ornithine + N-Acetyl-L-glutamate (R02282, EC 2.3.1.35). Catalysed by glutamate N-acetyltransferase / amino-acid N-acetyltransferase: Fisuc_0245.

## Reaction sequence 4
Step 1: 3-Methyl-2-oxobutanoic acid + Acetyl-CoA => alpha-Isopropylmalate. alpha-Isopropylmalate + CoA <=> Acetyl-CoA + 3-Methyl-2-oxobutanoic acid + H2O (R01213, EC 2.3.3.13). Catalysed by 2-isopropylmalate synthase: Fisuc_2358, Fisuc_2757.
Step 2: alpha-Isopropylmalate => (2R,3S)-3-Isopropylmalate. alpha-Isopropylmalate <=> 2-Isopropylmaleate + H2O (R03968, EC 4.2.1.33). Catalysed by 3-isopropylmalate/(R)-2-methylmalate dehydratase large subunit: Fisuc_0067; 3-isopropylmalate/(R)-2-methylmalate dehydratase small subunit: Fisuc_0068. Then: (2R,3S)-3-Isopropylmalate <=> 2-Isopropylmaleate + H2O (R04001, EC 4.2.1.33). Catalysed by 3-isopropylmalate/(R)-2-methylmalate dehydratase large subunit: Fisuc_0067; 3-isopropylmalate/(R)-2-methylmalate dehydratase small subunit: Fisuc_0068.
Step 3: (2R,3S)-3-Isopropylmalate => 4-Methyl-2-oxopentanoate. (2R,3S)-3-Isopropylmalate + NAD+ <=> (2S)-2-Isopropyl-3-oxosuccinate + NADH + H+ (R04426, EC 1.1.1.85). Catalysed by 3-isopropylmalate dehydrogenase: Fisuc_2644. Then: 4-Methyl-2-oxopentanoate + CO2 <=> (2S)-2-Isopropyl-3-oxosuccinate (R01652). Non-enzymatic.

## Reaction sequence 5 (genes listed for only part of it)
Step 1: Pyruvate => (R)-2-Methylmalate. Reaction R07399. No gene is listed for this step.
Step 2: (R)-2-Methylmalate => 2-Methylmaleate. (R)-2-Methylmalate <=> 2-Methylmaleate + H2O (R03896, EC 4.2.1.35). Catalysed by 3-isopropylmalate/(R)-2-methylmalate dehydratase large subunit: Fisuc_0067; 3-isopropylmalate/(R)-2-methylmalate dehydratase small subunit: Fisuc_0068.
Step 3: 2-Methylmaleate => D-erythro-3-Methylmalate. 2-Methylmaleate + H2O <=> D-erythro-3-Methylmalate (R03898, EC 4.2.1.35). Catalysed by 3-isopropylmalate/(R)-2-methylmalate dehydratase large subunit: Fisuc_0067; 3-isopropylmalate/(R)-2-methylmalate dehydratase small subunit: Fisuc_0068.
Step 4: D-erythro-3-Methylmalate => 2-Oxobutanoate. 2-Oxobutanoate + CO2 + NADH + H+ <=> D-erythro-3-Methylmalate + NAD+ (R00994, EC 1.1.1.85). Catalysed by 3-isopropylmalate dehydrogenase: Fisuc_2644.

## Further reactions
L-Aspartate => 4-Phospho-L-aspartate. ATP + L-Aspartate <=> ADP + 4-Phospho-L-aspartate (R00480, EC 2.7.2.4). Catalysed by aspartate kinase: Fisuc_1374.
4-Phospho-L-aspartate => L-Aspartate 4-semialdehyde. L-Aspartate 4-semialdehyde + Orthophosphate + NADP+ <=> 4-Phospho-L-aspartate + NADPH + H+ (R02291, EC 1.2.1.11). Catalysed by aspartate-semialdehyde dehydrogenase: Fisuc_2964.
2-Oxoglutarate <=> L-Glutamate. L-Alanine + 2-Oxoglutarate <=> Pyruvate + L-Glutamate (R00258, EC 2.6.1.2). Catalysed by alanine-synthesizing transaminase: Fisuc_2361.
Links 2-Oxoglutarate + L-Phenylalanine and L-Glutamate + Phenylpyruvate. L-Phenylalanine + 2-Oxoglutarate <=> Phenylpyruvate + L-Glutamate (R00694, EC 2.6.1.1). Catalysed by aspartate aminotransferase: Fisuc_0116.
Links 2-Oxoglutarate + L-Tyrosine and L-Glutamate + 3-(4-Hydroxyphenyl)pyruvate. L-Tyrosine + 2-Oxoglutarate <=> 3-(4-Hydroxyphenyl)pyruvate + L-Glutamate (R00734, EC 2.6.1.1). Catalysed by aspartate aminotransferase: Fisuc_0116.
Pyruvate => Acetyl-CoA. 2 Reduced ferredoxin + Acetyl-CoA + CO2 + 2 H+ <=> 2 Oxidized ferredoxin + Pyruvate + CoA (R01196, EC 1.2.7.1). Catalysed by pyruvate-ferredoxin/flavodoxin oxidoreductase: Fisuc_2881.
Pyruvate => Acetyl-CoA. Pyruvate + CoA + Oxidized flavodoxin <=> Acetyl-CoA + CO2 + Reduced flavodoxin (R10866, EC 1.2.8.1). Catalysed by pyruvate-ferredoxin/flavodoxin oxidoreductase: Fisuc_2881.
2-Oxobutanoate <=> (S)-2-Aminobutanoate. (S)-2-Aminobutanoate + 2-Oxoglutarate <=> 2-Oxobutanoate + L-Glutamate (R10991, EC 2.6.1.42). Catalysed by branched-chain amino acid aminotransferase: Fisuc_0649.
Oxaloacetate <=> L-Aspartate. L-Aspartate + 2-Oxoglutarate <=> Oxaloacetate + L-Glutamate (R00355, EC 2.6.1.1). Catalysed by aspartate aminotransferase: Fisuc_0116.
alpha-Isopropylmalate => (2R,3S)-3-Isopropylmalate. (2R,3S)-3-Isopropylmalate <=> alpha-Isopropylmalate (R10170, EC 4.2.1.33). Catalysed by 3-isopropylmalate/(R)-2-methylmalate dehydratase large subunit: Fisuc_0067; 3-isopropylmalate/(R)-2-methylmalate dehydratase small subunit: Fisuc_0068.
(2R,3S)-3-Isopropylmalate => 4-Methyl-2-oxopentanoate. (2R,3S)-3-Isopropylmalate + NAD+ <=> 4-Methyl-2-oxopentanoate + CO2 + NADH + H+ (R10052, EC 1.1.1.85). Catalysed by 3-isopropylmalate dehydrogenase: Fisuc_2644.
4-Methyl-2-oxopentanoate <=> L-Leucine. L-Leucine + 2-Oxoglutarate <=> 4-Methyl-2-oxopentanoate + L-Glutamate (R01090, EC 2.6.1.42). Catalysed by branched-chain amino acid aminotransferase: Fisuc_0649.
2-(2'-Methylthio)ethylmalic acid <=> 3-(2'-Methylthio)ethylmalic acid (R08620, EC 4.2.1.170). Catalysed by 3-isopropylmalate/(R)-2-methylmalate dehydratase large subunit: Fisuc_0067.
Links 2-Oxo-5-methylthiopentanoic acid and Homomethionine. 2-Oxo-5-methylthiopentanoic acid + L-Amino acid <=> Homomethionine + 2-Oxo acid (R08622, EC 2.6.1.-). Catalysed by branched-chain amino acid aminotransferase: Fisuc_0649.
2-(3'-Methylthio)propylmalic acid <=> 3-(3'-Methylthio)propylmalic acid (R08624, EC 4.2.1.170). Catalysed by 3-isopropylmalate/(R)-2-methylmalate dehydratase large subunit: Fisuc_0067.
Links 2-Oxo-6-methylthiohexanoic acid and Dihomomethionine. 2-Oxo-6-methylthiohexanoic acid + L-Amino acid <=> Dihomomethionine + 2-Oxo acid (R08626, EC 2.6.1.-). Catalysed by branched-chain amino acid aminotransferase: Fisuc_0649.
2-(4'-Methylthio)butylmalic acid <=> 3-(4'-Methylthio)butylmalic acid (R08628, EC 4.2.1.170). Catalysed by 3-isopropylmalate/(R)-2-methylmalate dehydratase large subunit: Fisuc_0067.
2-(5'-Methylthio)pentylmalic acid <=> 3-(5'-Methylthio)pentylmalic acid (R08634, EC 4.2.1.170). Catalysed by 3-isopropylmalate/(R)-2-methylmalate dehydratase large subunit: Fisuc_0067.
2-(6'-Methylthio)hexylmalic acid <=> 3-(6'-Methylthio)hexylmalic acid (R08641, EC 4.2.1.170). Catalysed by 3-isopropylmalate/(R)-2-methylmalate dehydratase large subunit: Fisuc_0067.
2-(7'-Methylthio)heptylmalic acid <=> 3-(7'-Methylthio)heptylmalic acid (R08645, EC 4.2.1.170). Catalysed by 3-isopropylmalate/(R)-2-methylmalate dehydratase large subunit: Fisuc_0067.

The pathway described above: 2-Oxocarboxylic acid metabolism - Fibrobacter succinogenes
KEGG pathway fsu01210
Class: Pathway map

2-Oxocarboxylic acids, also called 2-oxo acids and alpha-keto acids, are the most elementary set of metabolites that includes pyruvate (2-oxopropanoate), 2-oxobutanoate, oxaloacetate (2-oxosuccinate) and 2-oxoglutarate. This diagram illustrates the architecture of chain extension and modification reaction modules for 2-oxocarboxylic acids. The chain extension module RM001 is a tricarboxylic pathway where acetyl-CoA derived carbon is used to extend the chain length by one. The chain modification modules RM002 (including RM032) and RM033, together with a reductive amination step (RC00006 or RC00036), generate basic and branched-chain amino acids, respectively. The modification module RM030 is used in the biosynthesis of glucosinolates, a class of plant secondary metabolites, for conversion to oxime followed by addition of thio-glucose moiety. Furthermore, the chain extension from 2-oxoadipate to 2-oxosuberate is followed by coenzyme B biosynthesis in methonogenic archaea.

## Modules complete in this genome
Valine/isoleucine biosynthesis, pyruvate => valine / 2-oxobutanoate => isoleucine (M00019)
Ornithine biosynthesis, glutamate => ornithine (M00028)
Citrate cycle, first carbon oxidation, oxaloacetate => 2-oxoglutarate (M00010)
Leucine biosynthesis, 2-oxoisovalerate => 2-oxoisocaproate (M00432)
Pyruvate oxidation, pyruvate => acetyl-CoA (M00307)
